Polyketide sugar unit biosynthesis in Geodermatophilus obscurus (strain ATCC 25078 / DSM 43160 / JCM 3152 / G-20)
Subsystem of Path2Models BMID000000141838, a genome-scale metabolic model of Geodermatophilus obscurus (strain ATCC 25078 / DSM 43160 / JCM 3152 / G-20). It holds 4 reactions and 11 genes.
The model assigns no subsystems; reactions are grouped by the KEGG pathway of their KEGG reaction, so a group may be only a fragment of its pathway. Arrows are two-way because the pipeline did not curate directions.

1. dTDP-6-deoxy-L-talose:NADP+ 4-oxidoreductase (MNXR19172_i), EC 1.1.1.133, 1.1.1.134
   H(+) + dTDP-4-dehydro-6-deoxy-L-mannose(2-) + NADPH ⇌ NADP(+) + dTDP-6-deoxy-beta-L-mannose  (intracellular)
   Genes: Gobs_4330 or MetaCyc_GI00_4382_MONOMER

2. dTDP-4-dehydro-6-deoxy-D-glucose 3,5-epimerase (MNXR20325_i), EC 5.1.3.13
   dTDP-4-dehydro-6-deoxy-L-mannose(2-) ⇌ dTDP-4-dehydro-6-deoxy-alpha-D-glucose  (intracellular)
   Genes: Gobs_0366 or Gobs_4174 or MetaCyc_GI00_373_MONOMER or MetaCyc_GI00_4224_MONOMER

3. dTDPglucose 4,6-hydro-lyase (MNXR5009_i), EC 4.2.1.46
   H2O + dTDP-4-dehydro-6-deoxy-alpha-D-glucose ⇌ dTDP-alpha-D-glucose  (intracellular)
   Genes: Gobs_0464 or Gobs_4331 or MetaCyc_GI00_4383_MONOMER

4. dTTP:alpha-D-glucose-1-phosphate thymidylyltransferase (MNXR31449_i), EC 2.7.7.24, 2.7.7.33
   H(+) + diphosphate(3-) + dTDP-alpha-D-glucose ⇌ H(+) + dTTP(3-) + alpha-D-glucose 1-phosphate(2-)  (intracellular)
   Genes: Gobs_4306 or MetaCyc_GI00_4358_MONOMER